One subsystem of myb71 (jotech/gapseq), a genome-scale metabolic model of an organism or community that the file does not name: 14 reactions and 9 genes.

1. (S)-malate:NAD+ oxidoreductase, EC 1.1.1.37
   NAD + L-Malate <-> H+ + NADH + Oxaloacetate  (cytosol)
   Genes: MYb71_1_2500
   KEGG R00342; MetaNetX MNXR101439

2. Pyruvate:carbon-dioxide ligase (ADP-forming), EC 6.4.1.1
   Pyruvate + ATP + H2CO3 -> Phosphate + H+ + ADP + Oxaloacetate  (cytosol)
   Genes: MYb71_1_2306
   KEGG R00344; MetaNetX MNXR102391

3. (S)-malate hydro-lyase (fumarate-forming), EC 4.2.1.2
   L-Malate <-> H2O + Fumarate  (cytosol)
   Genes: MYb71_1_1167 or MYb71_2_1716
   KEGG R01082; MetaNetX MNXR99705

4. fumarate reductase, EC 1.3.5.1
   Fumarate + Menaquinol 8 -> Succinate + Menaquinone 8  (cytosol)
   Genes: MYb71_1_2477

5. Succinate:CoA ligase (ADP-forming), EC 6.2.1.5
   ATP + CoA + Succinate <-> Phosphate + ADP + Succinyl-CoA  (cytosol)
   Genes: (MYb71_1_2498 or MYb71_2_1082) and (MYb71_1_2499 or MYb71_2_1083)
   KEGG R00405; MetaNetX MNXR104635

6. 2-oxoglutarate synthase, EC 1.2.7.3
   H+ + CO2 + Succinyl-CoA + 2 Reducedferredoxin <-> 2-Oxoglutarate + CoA + 2 Oxidizedferredoxin  (cytosol)

7. fumarate reductase complex (i.e. FRD, involved in anaerobic respiration, repressed in aerobic respiration), EC 1.3.5.1
   Succinate + Ubiquinone-8 -> Fumarate + Ubiquinol-8  (cytosol)
   Genes: MYb71_1_2477

8. fumarate reductase, EC 1.3.5.1
   Fumarate + 2-Demethylmenaquinol 8 -> Succinate + 2-Demethylmenaquinone 8  (cytosol)
   Genes: MYb71_1_2477

9. Succinic dehydrogenase, EC 1.3.5.1
   Succinate + Ubiquinone-6 -> Fumarate + Ubiquinol-6  (cytosol)
   Genes: MYb71_1_2477

10. fumarate reductase, EC 1.3.5.1
   Fumarate + Menaquinol6 -> Succinate + Menaquinone6  (cytosol)
   Genes: MYb71_1_2477

11. succinate dehydrogenase (menaquinol 7:0 proton), EC 1.3.5.1
   Fumarate [cytosol] + mql7 [extracellular space] <-> Succinate [cytosol] + Menaquinone 7 [extracellular space]
   Genes: MYb71_1_2477

12. succinate dehydrogenase (methylmenaquinol 7: 0proton), EC 1.3.5.1
   Fumarate [cytosol] + methymenaquinol 7 [extracellular space] -> Succinate [cytosol] + methylmenaquinone 7 [extracellular space]
   Genes: MYb71_1_2477

13. Itaconate:CoA ligase (ADP-forming), EC 6.2.1.5
   H+ + ATP + CoA + Itaconate <-> Phosphate + ADP + Itaconyl-CoA  (cytosol)
   Genes: (MYb71_1_2498 or MYb71_2_1082) and (MYb71_1_2499 or MYb71_2_1083)
   KEGG R02404; MetaNetX MNXR100884

14. 3-(3,5-Diiodo-4-hydroxyphenyl)lactate:NAD+ oxidoreductase, EC 1.1.1.37
   NAD + 3-(3,5-Diiodo-4-hydroxyphenyl)lactate <-> H+ + NADH + 3,5-Diiodo-4-hydroxyphenylpyruvate  (cytosol)
   Genes: MYb71_1_2500
   KEGG R03431; MetaNetX MNXR108165

Subsystem: incomplete reductive TCA cycle